# Metabolic pathways - Perca flavescens (yellow perch) (part 14 of 14)
KEGG pathway pflv01100
Organism: Perca flavescens (yellow perch) (Eukaryotes > Animals > Fishes > other Teleostei)
Genes are placed on KEGG's reference pathway by orthology. The organism may not use every step.

Further reactions:
* 4-Fluoromuconolactone <=> 2-Maleylacetate. 4-Fluoromuconolactone + H2O <=> 2-Maleylacetate + Hydrofluoric acid (R08121, EC 3.1.1.45). Catalysed by carboxymethylenebutenolidase: cmbl.
* 9-cis-Retinol <=> 9-cis-Retinal. 9-cis-Retinol + NAD+ <=> 9-cis-Retinal + NADH + H+ (R08382, EC 1.1.1.315). Catalysed by 11-cis-retinol dehydrogenase / 3alpha-hydroxysteroid dehydrogenase: rdh5.
* 9-cis-Retinal <=> 9-cis-Retinoic acid. 9-cis-Retinal + Oxygen + H2O <=> 9-cis-Retinoic acid + Hydrogen peroxide (R08384, EC 1.2.3.1). Catalysed by aldehyde oxidase: aox6.
* 9-cis-Retinal <=> 9-cis-Retinoic acid. 9-cis-Retinal + NAD+ + H2O <=> 9-cis-Retinoic acid + NADH + H+ (R08385, EC 1.2.1.36). Catalysed by retinal dehydrogenase: aldh1a3, aldh1a2.
* 9-cis-Retinol <=> 9-cis-Retinal. 9-cis-Retinol + NADP+ <=> 9-cis-Retinal + NADPH + H+ (R08383, EC 1.1.1.-). Catalysed by dehydrogenase/reductase SDR family member 4: dhrs4; retinol dehydrogenase 12: rdh12, rdh12l, zgc:112332, si:dkey-73n8.3, crdhl, si:ch211-107o10.3.
* Allopregnanolone <=> 5alpha-Pregnane-3alpha,17alpha-diol-20-one. Allopregnanolone + [Reduced NADPH---hemoprotein reductase] + Oxygen <=> 5alpha-Pregnane-3alpha,17alpha-diol-20-one + [Oxidized NADPH---hemoprotein reductase] + H2O (R13213, EC 1.14.14.19). Catalysed by steroid 17alpha-monooxygenase / 17alpha-hydroxyprogesterone deacetylase: cyp17a2, cyp17a1.
* N-Acetyl-D-galactosamine <=> N-Acetyl-alpha-D-galactosamine 1-phosphate. N-Acetyl-D-galactosamine + ATP <=> N-Acetyl-alpha-D-galactosamine 1-phosphate + ADP (R08967, EC 2.7.1.157). Catalysed by N-acetylgalactosamine kinase: galk2 (114560168).
* Links Long-chain acyl-CoA and CoA. Long-chain acyl-CoA + H2O <=> Long-chain fatty acid + CoA (R09450, EC 3.1.2.2). Catalysed by acyl-coenzyme A thioesterase 1/2/4: 114560020, 114565563, 114565865; acyl-coenzyme A thioesterase THEM4: them4 (114557733); acyl-coenzyme A thioesterase 7: acot7; acyl-coenzyme A thioesterase MBLAC2: mblac2 (114555513).
* Prostaglandin F2alpha <=> Prostaglandin H2. Thioredoxin + Prostaglandin H2 <=> Thioredoxin disulfide + Prostaglandin F2alpha (R09506, EC 1.11.1.20). Catalysed by prostamide/prostaglandin F2alpha synthase: prxl2b (114553644).
* FADH2 <=> FAD. FAD + NADPH + H+ <=> FADH2 + NADP+ (R09520, EC 1.5.1.30). Catalysed by biliverdin reductase / flavin reductase: blvrb.
* Phosphatidylinositol-3,4,5-trisphosphate <=> 1-Phosphatidyl-1D-myo-inositol 3,4-bisphosphate. Phosphatidylinositol-3,4,5-trisphosphate + H2O <=> 1-Phosphatidyl-1D-myo-inositol 3,4-bisphosphate + Orthophosphate (R09827, EC 3.1.3.36, 3.1.3.86). Catalysed by inositol polyphosphate 5-phosphatase INPP5B/F: inpp5b, ocrl; phosphatidylinositol-3,4,5-trisphosphate 5-phosphatase 1: inpp5d (114561567); phosphatidylinositol-3,4,5-trisphosphate 5-phosphatase 2: inppl1a (114552548), inppl1b (114562362); inositol polyphosphate 5-phosphatase INPP5E: inpp5e; synaptojanin: synj1.
* Leukotriene C4 <=> Leukotriene D4. Leukotriene C4 + H2O <=> Leukotriene D4 + L-Glutamate (R09875, EC 3.4.19.14). Catalysed by gamma-glutamyltranspeptidase / glutathione hydrolase / leukotriene-C4 hydrolase: ggt1a, ggt5a, ggt5b, ggt1b.
* 2,3-Epoxymenaquinone <=> Menaquinol. 2,3-Epoxymenaquinone + Gla protein + H2O <=> Menaquinol + Gla protein precursor + CO2 + Oxygen (R09991, EC 4.1.1.90). Catalysed by vitamin K-dependent gamma-carboxylase: ggcx.
* 2,3-Epoxymenaquinone <=> Menaquinone. 2,3-Epoxymenaquinone + Dithiothreitol <=> Menaquinone + Oxidized dithiothreitol + H2O (R09992, EC 1.17.4.4). Catalysed by vitamin-K-epoxide reductase (warfarin-sensitive): vkorc1, vkorc1l1.
* Linamarin <=> Acetone cyanohydrin. Linamarin + H2O <=> Acetone cyanohydrin + beta-D-Glucose (R10040, EC 3.2.1.21). Catalysed by beta-glucosidase: gba3.
* N-Acetylaspartylglutamate <=> N-Acetyl-L-aspartate. ATP + N-Acetyl-L-aspartate + L-Glutamate <=> ADP + Orthophosphate + N-Acetylaspartylglutamate (R10678, EC 6.3.2.41). Catalysed by beta-citrylglutamate/N-acetylaspartylglutamate synthase: rimkla.
* Very-long-chain (3R)-3-hydroxyacyl-CoA <=> Very-long-chain 3-oxoacyl-CoA. Very-long-chain (3R)-3-hydroxyacyl-CoA + NADP+ <=> Very-long-chain 3-oxoacyl-CoA + NADPH + H+ (R10826, EC 1.1.1.330). Catalysed by 17beta-estradiol 17-dehydrogenase / very-long-chain 3-oxoacyl-CoA reductase: hsd17b12b, hsd17b12a, hsd20b2.
* Very-long-chain (3R)-3-hydroxyacyl-CoA <=> Very-long-chain trans-2,3-dehydroacyl-CoA. Very-long-chain (3R)-3-hydroxyacyl-CoA <=> Very-long-chain trans-2,3-dehydroacyl-CoA + H2O (R10827, EC 4.2.1.134). Catalysed by very-long-chain (3R)-3-hydroxyacyl-CoA dehydratase: hacd4 (114545480), hacd1 (114549653), 114552624, hacd3 (114559570), hacd2 (114563807).
* 1-Phosphatidyl-1D-myo-inositol 3,5-bisphosphate <=> 1-Phosphatidyl-1D-myo-inositol 5-phosphate. 1-Phosphatidyl-1D-myo-inositol 3,5-bisphosphate + H2O <=> 1-Phosphatidyl-1D-myo-inositol 5-phosphate + Orthophosphate (R10928, EC 3.1.3.95). Catalysed by myotubularin: mtm1; myotubularin-related protein 1/2: mtmr1a (114545753), mtmr2 (114566534); myotubularin-related protein 3/4: mtmr3 (114555633), mtmr4 (114566552); myotubularin-related protein 6/7/8: mtmr6 (114549472), mtmr7a (114563231), mtmr7b (114572146); myotubularin-related protein 14: mtmr14 (114553586).
* 1-Phosphatidyl-1D-myo-inositol 5-phosphate <=> 1-Phosphatidyl-D-myo-inositol 4,5-bisphosphate. ATP + 1-Phosphatidyl-1D-myo-inositol 5-phosphate <=> ADP + 1-Phosphatidyl-D-myo-inositol 4,5-bisphosphate (R05803, EC 2.7.1.149). Catalysed by 1-phosphatidylinositol-5-phosphate 4-kinase: pip4k2aa (114548995), 114554424, pip4k2ca (114558122), pip4k2b (114564653).
* (S)-2-Aminobutanoate <=> 2-Oxobutanoate. (S)-2-Aminobutanoate + 2-Oxoglutarate <=> 2-Oxobutanoate + L-Glutamate (R10991, EC 2.6.1.42). Catalysed by branched-chain amino acid aminotransferase: bcat1, bcat2.
* (S)-2-Aminobutanoate <=> 2-Oxobutanoate. L-Alanine + 2-Oxobutanoate <=> Pyruvate + (S)-2-Aminobutanoate (R10992, EC 2.6.1.44). Catalysed by alanine-glyoxylate transaminase / (R)-3-amino-2-methylpropionate-pyruvate transaminase: agxt2.
* (S)-2-Aminobutanoate <=> gamma-L-Glutamyl-L-2-aminobutyrate. ATP + L-Glutamate + (S)-2-Aminobutanoate <=> ADP + Orthophosphate + gamma-L-Glutamyl-L-2-aminobutyrate (R10993, EC 6.3.2.2). Catalysed by glutamate---cysteine ligase catalytic subunit: gclc; glutamate---cysteine ligase regulatory subunit: gclm.
* gamma-L-Glutamyl-L-2-aminobutyrate <=> Ophthalmate. ATP + gamma-L-Glutamyl-L-2-aminobutyrate + Glycine <=> ADP + Orthophosphate + Ophthalmate (R10994, EC 6.3.2.3). Catalysed by glutathione synthase: gss.
* 1-Phosphatidyl-1D-myo-inositol 3,5-bisphosphate <=> 1-Phosphatidyl-1D-myo-inositol 3-phosphate. 1-Phosphatidyl-1D-myo-inositol 3,5-bisphosphate + H2O <=> 1-Phosphatidyl-1D-myo-inositol 3-phosphate + Orthophosphate (R12124, EC 3.1.3.-). Catalysed by phosphatidylinositol 3,5-bisphosphate 5-phosphatase: fig4a (114573404).
* Polyprenol <=> Dolichol. Dolichol + NADP+ <=> Polyprenol + NADPH + H+ (R12299, EC 1.3.1.94). Catalysed by 3-oxo-5-alpha-steroid 4-dehydrogenase 3 / polyprenol reductase: srd5a3.
* Dolichol <=> Dolichyl phosphate. CTP + Dolichol <=> CDP + Dolichyl phosphate (R01018, EC 2.7.1.108). Catalysed by dolichol kinase: dolk (114570938).
* Dolichol <=> Dolichal. Dolichol + NADP+ <=> Dolichal + NADPH + H+ (R13403, EC 1.1.1.441). Catalysed by polyprenol dehydrogenase [NAD(P)H]: 114550729.
* Dolichal <=> ditrans,polycis-Polyprenal. Dolichal + NADP+ <=> ditrans,polycis-Polyprenal + NADPH + H+ (R13444, EC 1.3.1.94). Catalysed by 3-oxo-5-alpha-steroid 4-dehydrogenase 3 / polyprenol reductase: srd5a3.
* C22972 <=> C22966 + Hexadecanoic acid. C22972 + H2O <=> C22966 + Hexadecanoic acid (R12687, EC 3.-.-.-). Catalysed by GPI inositol-deacylase: pgap1.
* C22966 <=> C22967. C22966 + H2O <=> C22967 + Unsaturated fatty acid (R13395, EC 3.1.1.-). Catalysed by post-GPI attachment to proteins factor 3: pgap3.
* Daidzin <=> Daidzein. Daidzin + H2O <=> Daidzein + beta-D-Glucose (R13051, EC 3.2.1.21). Catalysed by beta-glucosidase: gba3.
* 5alpha-Pregnane-3,20-dione <=> 5alpha-Pregnan-17alpha-ol-3,20-dione. 5alpha-Pregnane-3,20-dione + [Reduced NADPH---hemoprotein reductase] + Oxygen <=> 5alpha-Pregnan-17alpha-ol-3,20-dione + [Oxidized NADPH---hemoprotein reductase] + H2O (R13212, EC 1.14.14.19). Catalysed by steroid 17alpha-monooxygenase / 17alpha-hydroxyprogesterone deacetylase: cyp17a2, cyp17a1.
* (GlcN)1 (Man)3 (EtN)2 (P)2 (protein)1 (Ino-P)1 <=> (GalNAc)1 (GlcN)1 (Man)3 (EtN)2 (P)2 (protein)1 (Ino-P)1. UDP-N-acetyl-D-galactosamine + G13046 <=> UDP + G13350 (R13390). Catalysed by post-GPI attachment to proteins factor 4: pgap4 (114545740).
* (GalNAc)1 (GlcN)1 (Man)3 (EtN)2 (P)2 (protein)1 (Ino-P)1 <=> (Gal)1 (GalNAc)1 (GlcN)1 (Man)3 (EtN)2 (P)2 (protein)1 (Ino-P)1. UDP-D-galactose + G13350 <=> UDP + G13351 (R13391, EC 2.4.1.62). Catalysed by ganglioside galactosyltransferase: b3galt4.
* Polyprenol <=> ditrans,polycis-Polyprenal. Polyprenol + NAD+ <=> ditrans,polycis-Polyprenal + NADH + H+ (R13402, EC 1.1.1.441). Catalysed by polyprenol dehydrogenase [NAD(P)H]: 114550729.
* 21-Deoxycortisol <=> 11beta-Hydroxyandrost-4-ene-3,17-dione. 21-Deoxycortisol + [Reduced NADPH---hemoprotein reductase] + Oxygen <=> 11beta-Hydroxyandrost-4-ene-3,17-dione + Acetate + [Oxidized NADPH---hemoprotein reductase] + H2O (R13460, EC 1.14.14.32). Catalysed by steroid 17alpha-monooxygenase / 17alpha-hydroxyprogesterone deacetylase: cyp17a2, cyp17a1.
* Acyl-[acyl-carrier protein] + Malonyl-[acyl-carrier protein] <=> 3-Oxoacyl-[acyl-carrier protein] + CO2 + Acyl-carrier protein (R02768, EC 2.3.1.179). Catalysed by 3-oxoacyl-[acyl-carrier-protein] synthase II: oxsm.

Other genes on the map:
* uqcrfs1 (114554892): cytochrome b-c1 complex subunit Rieske, mitochondrial-like [K00411; EC 7.1.1.8]
* 114559949: cytochrome b-c1 complex subunit Rieske, mitochondrial-like [K00411; EC 7.1.1.8]
* CYTB (14048235): cytochrome b [K00412]
* cyc1 (114554731): cytochrome c1, heme protein, mitochondrial [K00413]
* uqcrc1 (114554016): cytochrome b-c1 complex subunit 1, mitochondrial [K00414]
* uqcrc2b (114547994): cytochrome b-c1 complex subunit 2, mitochondrial isoform X1 [K00415]
* uqcrc2a (114569611): cytochrome b-c1 complex subunit 2, mitochondrial-like [K00415]
* uqcrh (114561725): cytochrome b-c1 complex subunit 6, mitochondrial-like [K00416]
* 114565203: cytochrome b-c1 complex subunit 6, mitochondrial-like [K00416]
* uqcrb (114567542): cytochrome b-c1 complex subunit 7 [K00417]
* uqcrq (114563069): cytochrome b-c1 complex subunit 8 [K00418]
* uqcr10 (114571397): cytochrome b-c1 complex subunit 9 [K00419]
* 114561870: cytochrome b-c1 complex subunit 10-like [K00420]
* uqcr11 (114565433): cytochrome b-c1 complex subunit 10-like [K00420]
* scd (114547842): acyl-CoA desaturase-like [K00507; EC 1.14.19.1]
* scdb (114572478): acyl-CoA desaturase-like [K00507; EC 1.14.19.1]
* b3gat1a (114552249): galactosylgalactosylxylosylprotein 3-beta-glucuronosyltransferase 1 isoform X1 [K00735; EC 2.4.1.135]
* b3gat1b (114566225): galactosylgalactosylxylosylprotein 3-beta-glucuronosyltransferase 1-like [K00735; EC 2.4.1.135]
* st6gal2b (114550857): beta-galactoside alpha-2,6-sialyltransferase 2-like [K00779; EC 2.4.3.1]
* st6gal2a (114563738): LOW QUALITY PROTEIN: beta-galactoside alpha-2,6-sialyltransferase 2 [K00779; EC 2.4.3.1]
* atp4a (114556886): potassium-transporting ATPase alpha chain 1 [K01542; EC 7.2.2.19]
* atp4b (114561383): potassium-transporting ATPase subunit beta [K01543; EC 7.2.2.19]
* glceb (114556531): D-glucuronyl C5-epimerase [K01793; EC 5.1.3.17]
* ATP8 (14048221): ATP synthase F0 subunit 8 [K02125]
* ATP6 (14048222): ATP synthase F0 subunit 6 [K02126]
* atp5pb (114559022): ATP synthase F(0) complex subunit B1, mitochondrial [K02127]
* 114559700: ATP synthase F(0) complex subunit C3, mitochondrial-like [K02128]
* atp5mc3a (114563960): ATP synthase F(0) complex subunit C3, mitochondrial [K02128]
* atp5mc1 (114570014): ATP synthase F(0) complex subunit C3, mitochondrial-like [K02128]
* atp5mf (114570044): ATP synthase subunit f, mitochondrial [K02130]
* atp5pf (114551224): ATP synthase-coupling factor 6, mitochondrial [K02131]
* 114555206: ATP synthase subunit alpha, mitochondrial-like [K02132]
* atp5f1a (114570494): ATP synthase subunit alpha, mitochondrial [K02132]
* atp5f1b (114550851): ATP synthase subunit beta, mitochondrial [K02133; EC 7.1.2.2]
* atp5f1d (114561509): ATP synthase subunit delta, mitochondrial [K02134]
* atp5f1e (114559184): ATP synthase subunit epsilon, mitochondrial [K02135]
* atp5f1c (114549997): ATP synthase subunit gamma, mitochondrial isoform X1 [K02136]
* atp5po (114562341): ATP synthase subunit O, mitochondrial [K02137]
* 114569729: ATP synthase subunit d, mitochondrial-like [K02138]
* atp5pd (114569792): ATP synthase subunit d, mitochondrial [K02138]
* 114565509: ATP synthase subunit g, mitochondrial-like [K02140]
* atp5mg (114567005): ATP synthase subunit g, mitochondrial-like [K02140]
* atp6v1h (114565546): V-type proton ATPase subunit H [K02144]
* atp6v1ab (114549431): V-type proton ATPase catalytic subunit A [K02145; EC 7.1.2.2]
* 114566429: V-type proton ATPase catalytic subunit A [K02145; EC 7.1.2.2]
* atp6v0d1 (114553674): V-type proton ATPase subunit d 1 [K02146]
* 114565305: V-type proton ATPase subunit d 1-like [K02146]
* 114570557: V-type proton ATPase subunit B, brain isoform-like [K02147]
* atp6v1b2a (114572382): V-type proton ATPase subunit B, brain isoform [K02147]
* 114547081: V-type proton ATPase subunit C 1-B-like [K02148]
* atp6v1c1 (114557066): V-type proton ATPase subunit C 1 [K02148]
* atp6v1c1b (114568110): V-type proton ATPase subunit C 1-A [K02148]
* atp6v1d (114573161): V-type proton ATPase subunit D [K02149]
* atp6v1e1b (114550037): V-type proton ATPase subunit E 1-like [K02150]
* atp6v1e1a (114559807): V-type proton ATPase subunit E 1-like isoform X1 [K02150]
* atp6v1f (114550362): V-type proton ATPase subunit F [K02151]
* atp6v1g1 (114571065): V-type proton ATPase subunit G 1-like [K02152]
* atp6v0e2 (114548171): V-type proton ATPase subunit e 2-like [K02153]
* atp6v0e1 (114562920): V-type proton ATPase subunit e 1 [K02153]
* 114548679: V-type proton ATPase 116 kDa subunit a-like isoform X1 [K02154]
* atp6v0a2b (114555931): V-type proton ATPase 116 kDa subunit a [K02154]
* 114563108: V-type proton ATPase 116 kDa subunit a-like [K02154]
* atp6v0a1a (114568877): V-type proton ATPase 116 kDa subunit a-like isoform X1 [K02154]
* atp6v0a2a (114570724): V-type proton ATPase 116 kDa subunit a-like isoform X1 [K02154]
* atp6v0cb (114548656): V-type proton ATPase 16 kDa proteolipid subunit-like [K02155]
* atp6v0ca (114570310): V-type proton ATPase 16 kDa proteolipid subunit [K02155]
* COX1 (14048216): cytochrome c oxidase subunit I [K02256; EC 7.1.1.9]
* cox11 (114548404): cytochrome c oxidase assembly protein COX11, mitochondrial [K02258]
* cox17 (114563545): cytochrome c oxidase copper chaperone [K02260]
* COX2 (14048219): cytochrome c oxidase subunit II [K02261]
* COX3 (14048223): cytochrome c oxidase subunit III [K02262]
* cox4i1 (114557025): cytochrome c oxidase subunit 4 isoform 1, mitochondrial [K02263]
* cox4i2 (114558457): cytochrome c oxidase subunit 4 isoform 2, mitochondrial-like isoform X1 [K02263]
* 114556787: cytochrome c oxidase subunit 5A, mitochondrial-like [K02264]
* 114560169: cytochrome c oxidase subunit 5A, mitochondrial-like [K02264]
* zgc:86599 (114571196): cytochrome c oxidase subunit 5B, mitochondrial-like [K02265]
* 114571198: cytochrome c oxidase subunit 5B, mitochondrial-like [K02265]
* cox5b2 (114572107): cytochrome c oxidase subunit 5B, mitochondrial-like [K02265]
* cox6a1 (114555616): cytochrome c oxidase subunit 6A, mitochondrial-like [K02266]
* cox6a2 (114570416): cytochrome c oxidase subunit 6A, mitochondrial [K02266]
* cox6b1 (114548148): cytochrome c oxidase subunit 6B1-like [K02267]
* cox6b2 (114557542): cytochrome c oxidase subunit 6B1-like [K02267]
* 114568261: cytochrome c oxidase subunit 6B1-like [K02267]
* cox6c (114554393): cytochrome c oxidase subunit 6C-1 [K02268]
* 114546963: cytochrome c oxidase subunit 7A2, mitochondrial-like [K02270]
* cox7a2l (114548300): cytochrome c oxidase subunit 7A-related protein, mitochondrial [K02270]
* cox7a1 (114552761): cytochrome c oxidase subunit 7A2, mitochondrial-like [K02270]
* 114572246: cytochrome c oxidase subunit 7A-related protein, mitochondrial-like [K02270]
* 114573187: cytochrome c oxidase subunit 7A2, mitochondrial-like [K02270]
* cox7b (114566966): cytochrome c oxidase subunit 7B, mitochondrial-like [K02271]
* cox7c (114556022): cytochrome c oxidase subunit 7C, mitochondrial [K02272]
* cox8a (114547083): cytochrome c oxidase subunit 8A, mitochondrial-like [K02273]
* cox8b (114560296): cytochrome c oxidase subunit 8B, mitochondrial-like [K02273]
* fuom (114572330): fucose mutarotase [K02431; EC 5.1.3.29]
* gnpda2 (114546798): glucosamine-6-phosphate isomerase 2 isoform X1 [K02564; EC 3.5.99.6]
* gnpda1 (114562749): glucosamine-6-phosphate isomerase 1 [K02564; EC 3.5.99.6]
* ndst1a (114562595): bifunctional heparan sulfate N-deacetylase/N-sulfotransferase 1 [K02576; EC 3.5.1.-, 2.8.2.8]
* ndst2a (114572079): bifunctional heparan sulfate N-deacetylase/N-sulfotransferase 2 [K02577; EC 3.5.1.-, 2.8.2.8]
* ndst3 (114567800): bifunctional heparan sulfate N-deacetylase/N-sulfotransferase 4-like isoform X1 [K02579; EC 3.5.1.-, 2.8.2.8]
* slc33a1 (114552494): MFS transporter, PAT family, solute carrier family 33 (acetyl-CoA transportor), member 1 [K03372; EC 2.3.1.-]
* atp6v0b (114565774): V-type proton ATPase 21 kDa proteolipid subunit isoform X1 [K03661]
* 114558393: V-type proton ATPase subunit S1-like [K03662]
* 114558620: V-type proton ATPase subunit S1-like [K03662]
* ndufs4 (114555930): NADH dehydrogenase [ubiquinone] iron-sulfur protein 4, mitochondrial [K03937]
* ndufs5 (114568260): NADH dehydrogenase [ubiquinone] iron-sulfur protein 5 [K03938]
* ndufs6 (114568775): NADH dehydrogenase [ubiquinone] iron-sulfur protein 6, mitochondrial [K03939]
* ndufv3 (114564138): NADH dehydrogenase [ubiquinone] flavoprotein 3, mitochondrial isoform X1 [K03944]
* ndufa1 (114562662): NADH dehydrogenase [ubiquinone] 1 alpha subcomplex subunit 1 [K03945]
* ndufa2 (114567124): NADH dehydrogenase [ubiquinone] 1 alpha subcomplex subunit 2 [K03946]
* ndufa3 (114557264): NADH dehydrogenase [ubiquinone] 1 alpha subcomplex subunit 3 [K03947]
* coxfa4b (114548475): cytochrome c oxidase subunit NDUFA4 [K03948]
* coxfa4l2 (114553694): NADH dehydrogenase [ubiquinone] 1 alpha subcomplex subunit 4-like 2 [K03948]
* ndufa4l2a (114559220): NADH dehydrogenase [ubiquinone] 1 alpha subcomplex subunit 4-like 2 [K03948]
* coxfa4a (114569639): cytochrome c oxidase subunit NDUFA4-like [K03948]
* ndufa5 (114549872): NADH dehydrogenase [ubiquinone] 1 alpha subcomplex subunit 5 [K03949]
* ndufa6 (114570033): NADH dehydrogenase [ubiquinone] 1 alpha subcomplex subunit 6 [K03950]
* ndufa7 (114561994): NADH dehydrogenase [ubiquinone] 1 alpha subcomplex subunit 7 [K03951]
* ndufa8 (114571230): NADH dehydrogenase [ubiquinone] 1 alpha subcomplex subunit 8 [K03952]
* ndufa9a (114560196): NADH dehydrogenase [ubiquinone] 1 alpha subcomplex subunit 9, mitochondrial [K03953]
* ndufa10 (114564128): NADH dehydrogenase [ubiquinone] 1 alpha subcomplex subunit 10, mitochondrial [K03954]
* ndufab1b (114569978): acyl carrier protein, mitochondrial [K03955]
* ndufa11 (114561961): NADH dehydrogenase [ubiquinone] 1 alpha subcomplex subunit 11 [K03956]
* ndufb1 (114572972): NADH dehydrogenase [ubiquinone] 1 beta subcomplex subunit 1 [K03957]
* ndufb2 (114550569): NADH dehydrogenase [ubiquinone] 1 beta subcomplex subunit 2, mitochondrial [K03958]
* ndufb3 (114565276): NADH dehydrogenase [ubiquinone] 1 beta subcomplex subunit 3 [K03959]
* ndufb4 (114548866): NADH dehydrogenase [ubiquinone] 1 beta subcomplex subunit 4 [K03960]
* ndufb5 (114561774): NADH dehydrogenase [ubiquinone] 1 beta subcomplex subunit 5, mitochondrial [K03961]
* ndufb6 (114571665): NADH dehydrogenase [ubiquinone] 1 beta subcomplex subunit 6 [K03962]
* ndufb7 (114565723): NADH dehydrogenase [ubiquinone] 1 beta subcomplex subunit 7 [K03963]
* ndufb8 (114548204): NADH dehydrogenase [ubiquinone] 1 beta subcomplex subunit 8, mitochondrial [K03964]
* ndufb9 (114568306): NADH dehydrogenase [ubiquinone] 1 beta subcomplex subunit 9 [K03965]
* ndufb10 (114569776): NADH dehydrogenase [ubiquinone] 1 beta subcomplex subunit 10 [K03966]
* ndufc1 (114562509): NADH dehydrogenase [ubiquinone] 1 subunit C1, mitochondrial [K03967]
* ndufc2 (114550873): NADH dehydrogenase [ubiquinone] 1 subunit C2-like [K03968]
* gpaa1 (114565707): GPI-anchor transamidase subunit GAA1 [K05289]
* pigk (114565864): GPI-anchor transamidase subunit K [K05290]
* pigs (114566324): GPI-anchor transamidase subunit S [K05291]
* pigt (114558703): GPI-anchor transamidase subunit T [K05292]
* pigu (114554331): GPI-anchor transamidase subunit U [K05293]
* 114564175: cytochrome c [K08738]
* 114571893: cytochrome c [K08738]
* b4galnt3b (114560215): beta-1,4-N-acetylgalactosaminyltransferase 3-like [K09656; EC 2.4.1.244]
* b4galnt4a (114559669): N-acetyl-beta-glucosaminyl-glycoprotein 4-beta-N-acetylgalactosaminyltransferase 1 isoform X1 [K09657; EC 2.4.1.244]
* chst10 (114550927): carbohydrate 3-sulfotransferase 10 [K09674; EC 2.8.2.-]
* b3gat2 (114572333): galactosylgalactosylxylosylprotein 3-beta-glucuronosyltransferase 2 [K10157; EC 2.4.1.135]
* ndufb11 (114559175): NADH dehydrogenase [ubiquinone] 1 beta subcomplex subunit 11, mitochondrial [K11351]
* ndufa12 (114550344): NADH dehydrogenase [ubiquinone] 1 alpha subcomplex subunit 12 [K11352]
* ndufa13 (114565199): NADH dehydrogenase [ubiquinone] 1 alpha subcomplex subunit 13 [K11353]
* pdhx (114560743): dihydrolipoamide dehydrogenase-binding protein of pyruvate dehydrogenase complex [K13997]
* 114558657: 6-phosphofructo-2-kinase/fructose-2, 6-bisphosphatase-like isoform X1 [K19028; EC 2.7.1.105, 3.1.3.46]
* pfkfb1 (114559094): 6-phosphofructo-2-kinase/fructose-2, 6-bisphosphatase 1 isoform X1 [K19028; EC 2.7.1.105, 3.1.3.46]
* pfkfb2b (114553987): 6-phosphofructo-2-kinase/fructose-2, 6-bisphosphatase 2 isoform X1 [K19029; EC 2.7.1.105, 3.1.3.46]
* 114559018: 6-phosphofructo-2-kinase/fructose-2, 6-bisphosphatase 2-like isoform X1 [K19029; EC 2.7.1.105, 3.1.3.46]
* pfkfb4b (114553664): 6-phosphofructo-2-kinase/fructose-2, 6-bisphosphatase 4-like isoform X1 [K19030; EC 2.7.1.105, 3.1.3.46]
* pfkfb4a (114554005): 6-phosphofructo-2-kinase/fructose-2, 6-bisphosphatase 4-like isoform X1 [K19030; EC 2.7.1.105, 3.1.3.46]

Modules complete in this genome:
* Steroid hormone biosynthesis, cholesterol => pregnenolone => progesterone (M00107)
* C21-Steroid hormone biosynthesis, progesterone => cortisol/cortisone (M00109)
* C19/C18-Steroid hormone biosynthesis, pregnenolone => androstenedione => estrone (M00110)
* Serine biosynthesis, glycerate-3P => serine (M00020)
* GABA (gamma-Aminobutyrate) shunt (M00027)
* Thyroid hormone biosynthesis, tyrosine => triiodothyronine/thyroxine (M00043)
* C10-C20 isoprenoid biosynthesis, non-plant eukaryotes (M00367)
* Urea cycle (M00029)
* Methionine degradation (M00035)
* Ubiquinone biosynthesis, eukaryotes, 4-hydroxybenzoate + polyprenyl-PP => ubiquinone (M00128)
* Pyrimidine degradation, uracil => beta-alanine, thymine => 3-aminoisobutanoate (M00046)
* De novo purine biosynthesis, PRPP + glutamine => IMP (M00048)
* Adenine ribonucleotide biosynthesis, IMP => ADP,ATP (M00049)
* Guanine ribonucleotide biosynthesis, IMP => GDP,GTP (M00050)
* Pyrimidine ribonucleotide biosynthesis, UMP => UDP/UTP,CDP/CTP (M00052)
* Inositol phosphate metabolism, PI=> PIP2 => Ins(1,4,5)P3 => Ins(1,3,4,5)P4 (M00130)
* Inositol phosphate metabolism, Ins(1,3,4,5)P4 => Ins(1,3,4)P3 => myo-inositol (M00131)
* Inositol phosphate metabolism, Ins(1,3,4)P3 => phytate (M00132)
* Polyamine biosynthesis, arginine => ornithine => putrescine (M00134)
* Lysine degradation, lysine => saccharopine => acetoacetyl-CoA (M00032)
* Deoxyribonucleotide biosynthesis, ADP/GDP/CDP/UDP => dATP/dGTP/dCTP/dUTP (M00053)
* Methionine salvage pathway (M00034)
* Leucine degradation, leucine => acetoacetate + acetyl-CoA (M00036)
* beta-Oxidation, acyl-CoA synthesis (M00086)
* GABA biosynthesis, eukaryotes, putrescine => GABA (M00135)
* Lactosylceramide biosynthesis (M00066)
* C1-unit interconversion, eukaryotes (M00141)
* NADH:ubiquinone oxidoreductase, mitochondria (M00142)
* Glycosaminoglycan biosynthesis, linkage tetrasaccharide (M00057)
* Glycosaminoglycan biosynthesis, chondroitin sulfate backbone (M00058)
* Glycosaminoglycan biosynthesis, heparan sulfate backbone (M00059)
* Cysteine biosynthesis, homocysteine + serine => cysteine (M00338)
* Melatonin biosynthesis, animals, tryptophan => serotonin => melatonin (M00037)
* Tryptophan metabolism, tryptophan => kynurenine => 2-aminomuconate (M00038)
* Catecholamine biosynthesis, tyrosine => dopamine => noradrenaline => adrenaline (M00042)
* Tyrosine degradation, tyrosine => homogentisate (M00044)
* Histidine degradation, histidine => N-formiminoglutamate => glutamate (M00045)
* Creatine pathway (M00047)
* NADH dehydrogenase (ubiquinone) Fe-S protein/flavoprotein complex, mitochondria (M00143)
* NADH dehydrogenase (ubiquinone) 1 alpha subcomplex (M00146)
* NADH dehydrogenase (ubiquinone) 1 beta subcomplex (M00147)
* Succinate dehydrogenase (ubiquinone) (M00148)
* Citrate cycle, first carbon oxidation, oxaloacetate => 2-oxoglutarate (M00010)
* Citrate cycle, second carbon oxidation, 2-oxoglutarate => oxaloacetate (M00011)
* Glycolysis, core module involving three-carbon compounds (M00002)
* Gluconeogenesis, oxaloacetate => fructose-6P (M00003)
* Pentose phosphate pathway (Pentose phosphate cycle) (M00004)
* PRPP biosynthesis, ribose-5P => PRPP (M00005)
* Pentose phosphate pathway, oxidative phase, glucose-6P => ribulose-5P (M00006)
* Glycolysis (Embden-Meyerhof pathway), glucose => pyruvate (M00001)
* Glutathione biosynthesis, glutamate => glutathione (M00118)
* Fatty acid elongation in endoplasmic reticulum (M00415)
* Pentose phosphate pathway, non-oxidative phase, fructose-6P => ribose-5P (M00007)
* Citrate cycle (TCA cycle, Krebs cycle) (M00009)
* Cholecalciferol biosynthesis (M00103)
* Glucuronate pathway (uronate pathway) (M00014)
* Proline biosynthesis, glutamate => proline (M00015)
* Coenzyme A biosynthesis, pantothenate => CoA (M00120)
* C5 isoprenoid biosynthesis, mevalonate pathway (M00095)
* Acylglycerol degradation (M00098)
* Sphingosine biosynthesis (M00099)
* Sphingosine degradation (M00100)
* Cholesterol biosynthesis, FPP => cholesterol (M00101)
* Propanoyl-CoA metabolism, propanoyl-CoA => succinyl-CoA (M00741)
* Cytochrome bc1 complex respiratory unit (M00151)
* Cytochrome bc1 complex (M00152)
* Cytochrome c oxidase (M00154)
* UDP-Glc biosynthesis, Glc => UDP-Glc (M00549)
* Betaine biosynthesis, choline => betaine (M00555)
* Glycine cleavage system (M00621)
* Galactose degradation, Leloir pathway, galactose => alpha-D-glucose-1P (M00632)
* UDP-Gal biosynthesis, Gal => UDP-Gal (M00554)
* Sulfoglycolipids biosynthesis, ceramide/1-alkyl-2-acylglycerol => sulfatide/seminolipid (M00067)
* Glycosphingolipid biosynthesis, ganglio series, LacCer => GT3 (M00069)
* Glycosphingolipid biosynthesis, lacto-series, LacCer => Lc4Cer (M00070)
* Glycosphingolipid biosynthesis, neolacto-series, LacCer => nLc4Cer (M00071)
* N-glycosylation by oligosaccharyltransferase (M00072)
* N-glycan precursor trimming (M00073)
* N-glycan biosynthesis, complex type (M00075)
* Dermatan sulfate degradation (M00076)
* Chondroitin sulfate degradation (M00077)
* V-type ATPase, eukaryotes (M00160)
* Heparan sulfate degradation (M00078)
* Keratan sulfate degradation (M00079)
* Fatty acid biosynthesis, initiation (M00082)
* Fatty acid biosynthesis, elongation (M00083)
* Pyruvate oxidation, pyruvate => acetyl-CoA (M00307)
* Fatty acid elongation in mitochondria (M00085)
* beta-Oxidation (M00087)
* Triacylglycerol biosynthesis (M00089)
* Phosphatidylcholine (PC) biosynthesis, choline => PC (M00090)
* Phosphatidylcholine (PC) biosynthesis, PE => PC (M00091)
* Phosphatidylethanolamine (PE) biosynthesis, ethanolamine => PE (M00092)
* Ceramide biosynthesis (M00094)
* beta-Oxidation, peroxisome, VLCFA (M00861)
* Fatty acid biosynthesis in mitochondria, animals (M00873)
* Heme biosynthesis, animals and fungi, glycine => heme (M00868)
* Tetrahydrobiopterin biosynthesis, GTP => BH4 (M00842)
* Arginine biosynthesis, ornithine => arginine (M00844)
* Glycogen degradation, glycogen => glucose-6P (M00855)
* Glycogen biosynthesis, glucose-1P => glycogen/starch (M00854)
* Lipoic acid biosynthesis, eukaryotes, octanoyl-ACP => dihydrolipoyl-H (M00882)
* Lipoic acid biosynthesis, animals and bacteria, octanoyl-ACP => dihydrolipoyl-H => dihydrolipoyl-E2 (M00883)
* UDP-GlcNAc biosynthesis, eukaryotes, Fru-6P => UDP-GlcNAc (M00892)
* Pyrimidine deoxyribonucleotide biosynthesis, UDP => dTTP (M00938)
* Proline degradation, proline => glutamate (M00970)
* Proline metabolism (M00972)
* CMP-Neu5Ac/Neu5Gc biosynthesis, animals, UDP-GlcNAc => CMP-Neu5Ac => CMP-Neu5Gc (M00955)
* Betaine metabolism, animals, betaine => glycine (M00974)
* NAD biosynthesis, tryptophan => quinolinate => NAD (M00912)
* GDP-L-Fuc biosynthesis, GDP-Man => GDP-L-Fuc (M01016)
* GPI-anchor remodeling (M00983)
* UDP-GlcNAc biosynthesis, GlcNAc => UDP-GlcNAc (M01003)
* GDP-Man biosynthesis, Man => GDP-Man (M01015)
* GDP-L-Fuc biosynthesis, L-Fuc => GDP-L-Fuc (M01001)
* GDP-Man biosynthesis, Fru-6P => GDP-Man (M01000)
* C19-Steroid hormone biosynthesis, pregnenolone => testosterone => dihydrotestosterone (M00976)

Related pathways:
* Glycolysis / Gluconeogenesis; Citrate cycle (TCA cycle); Pentose phosphate pathway; Pentose and glucuronate interconversions; Fructose and mannose metabolism; Galactose metabolism; Ascorbate and aldarate metabolism; Fatty acid biosynthesis; Fatty acid elongation; Fatty acid degradation; Steroid biosynthesis; Primary bile acid biosynthesis; Ubiquinone and other terpenoid-quinone biosynthesis; Steroid hormone biosynthesis; Oxidative phosphorylation; Arginine biosynthesis; Purine metabolism; Caffeine metabolism; Pyrimidine metabolism; Alanine, aspartate and glutamate metabolism; Glycine, serine and threonine metabolism; Cysteine and methionine metabolism; Valine, leucine and isoleucine degradation; Valine, leucine and isoleucine biosynthesis; Lysine degradation; Arginine and proline metabolism; Histidine metabolism; Tyrosine metabolism; Phenylalanine metabolism; Tryptophan metabolism; Phenylalanine, tyrosine and tryptophan biosynthesis; beta-Alanine metabolism; Taurine and hypotaurine metabolism; Phosphonate and phosphinate metabolism; Selenocompound metabolism; D-Amino acid metabolism; Glutathione metabolism; Starch and sucrose metabolism; N-Glycan biosynthesis; Other glycan degradation; Mucin type O-glycan biosynthesis; Various types of N-glycan biosynthesis; Other types of O-glycan biosynthesis; Mannose type O-glycan biosynthesis; Amino sugar and nucleotide sugar metabolism; Neomycin, kanamycin and gentamicin biosynthesis; Glycosaminoglycan degradation; Glycosaminoglycan biosynthesis - chondroitin sulfate / dermatan sulfate; Glycosaminoglycan biosynthesis - keratan sulfate; Glycosaminoglycan biosynthesis - heparan sulfate / heparin; Biosynthesis of various nucleotide sugars; Glycerolipid metabolism; Inositol phosphate metabolism; Glycosylphosphatidylinositol (GPI)-anchor biosynthesis; Glycerophospholipid metabolism; Ether lipid metabolism; Arachidonic acid metabolism; Linoleic acid metabolism; alpha-Linolenic acid metabolism; Sphingolipid metabolism; Glycosphingolipid biosynthesis - lacto and neolacto series; Glycosphingolipid biosynthesis - globo and isoglobo series; Glycosphingolipid biosynthesis - ganglio series; Pyruvate metabolism; Glyoxylate and dicarboxylate metabolism; Propanoate metabolism; Butanoate metabolism; C5-Branched dibasic acid metabolism; One carbon pool by folate; Thiamine metabolism; Riboflavin metabolism; Vitamin B6 metabolism; Nicotinate and nicotinamide metabolism; Pantothenate and CoA biosynthesis; Biotin metabolism; Lipoic acid metabolism; Folate biosynthesis; Retinol metabolism; Porphyrin metabolism; Terpenoid backbone biosynthesis; Nitrogen metabolism; Sulfur metabolism; Metabolism of xenobiotics by cytochrome P450; Drug metabolism - cytochrome P450; Drug metabolism - other enzymes; Biosynthesis of unsaturated fatty acids
